Fructose and mannose metabolism in Gardnerella vaginalis
Subsystem of 2702.471 (emmamglass/bacterialvaginosis_interactions), a genome-scale metabolic model of Gardnerella vaginalis. It holds 4 reactions and 4 genes.
The model file names no subsystems; reactions are grouped by the subsystem or pathway that their identifiers have in BiGG, VMH, KEGG or MetaCyc, so a group may be only a fragment of its pathway.
Gene identifiers with a prefix, such as gez:FE251_10270, appear to be sequence matches in KEGG and can belong to other species.

1. D-Mannose 6-phosphate 1,6-phosphomutase (rxn32754_c), EC 5.4.2.8
   D-Mannose1-phosphate ⇌ D-mannose-6-phosphate  (cytosol)
   Genes: gez:FE251_10270

2. D-Fructose 1-phosphate D-glyceraldehyde-3-phosphate-lyase (rxn38459_c), EC 4.1.2.13
   D-fructose-1-phosphate ⇌ D-Glyceraldehyde + Glycerone-phosphate  (cytosol)
   Genes: gva:HMPREF0424_0114

3. ATP:D-fructose 6-phosphotransferase (rxn32658_c), EC 2.7.1.1, 2.7.1.4
   ATP + D-Fructose ⇌ ADP + H+ + 6-O-phosphonato-beta-D-fructofuranose  (cytosol)
   Genes: gvh:HMPREF9231_0350

4. Mannose-1-Phosphate Guanylyltransferase (rxn33633_c), EC 2.7.7.13
   GTP + D-Mannose1-phosphate → GDP-mannose + PPi  (cytosol)
   Genes: ful:C4N20_04100